One subsystem of Gut microbiome atlas model msp_0318, a genome-scale metabolic model of Alistipes indistinctus (metagenomic species pangenome msp_0318): 4 reactions.
The model file names no subsystems; reactions are grouped by the subsystem or pathway that their identifiers have in BiGG, VMH, KEGG or MetaCyc, so a group may be only a fragment of its pathway.

1. octanoyl-[acp]:protein N6-octanoyltransferase, EC 2.3.1.181
   Octanoyl-ACP + Apoprotein -> H+ + ACP + Protein N6-(octanoyl)lysine  (cytosol)

2. protein N6-(octanoyl)lysine:sulfur sulfurtransferase, EC 2.8.1.8
   2 S-Adenosyl-L-methionine + 2 S + Protein N6-(octanoyl)lysine -> 2 L-Methionine + 2 5'-Deoxyadenosine + Protein N6-(lipoyl)lysine  (cytosol)

3. ATP:lipoate adenylyltransferase, EC 2.7.7.63
   ATP + H+ + Lipoate <-> PPi + Lipoyl-AMP  (cytosol)

4. rxn07585, EC 2.7.7.63
   Lipoyl-AMP + Apoprotein -> AMP + H+ + Protein N6-(lipoyl)lysine  (cytosol)

Subsystem: Lipoic acid metabolism